Lysine degradation in an organism or community that the file does not name
Subsystem of Psychrobacter_sp_S10_bc08_testmultiplegenomes (TheMEMOLab/SalmonMicrobialGenomeAtlas_SMGA), a genome-scale metabolic model of an organism or community that the file does not name. It holds 3 reactions and 2 genes.
The model file names no subsystems; reactions are grouped by the subsystem or pathway that their identifiers have in BiGG, VMH, KEGG or MetaCyc, so a group may be only a fragment of its pathway.

- L-Lysine <-> (3S)-3,6-Diaminohexanoate in the cytosol. L Lysine 2 3 aminomutase (EC 5.4.3.2), encoded by Psychrobacter_sp._S10_bc08__testmultiplegenomes.RAST.CDS.1406.
- H2O + 5-Aminopentanamide -> Ammonium + 5-Aminopentanoate in the cytosol. 5 Aminopentanamide amidohydrolase (EC 3.5.1.30), encoded by Psychrobacter_sp._S10_bc08__testmultiplegenomes.RAST.CDS.1947.
- 6-Amino-2-oxohexanoate -> H2O + H+ + Delta1-Piperideine-2-carboxylate in the cytosol. R04175, encoded by unknown gene.